One subsystem of blankName (QuantitativeBiology/ai-hackathon-humangem), a genome-scale metabolic model of Homo sapiens: 4157 reactions and 563 genes (part 11 of 19).

1992. MAR01936
   pregnenolone [cytosol] <-> pregnenolone [mitochondria]

1993. MAR01994
   11-deoxycortisol [cytosol] -> 11-deoxycortisol [mitochondria]
   Evidence: PMID 15583024

1994. MAR01997
   cortisol [cytosol] <-> cortisol [mitochondria]

1995. MAR02008
   11-deoxycorticosterone [cytosol] -> 11-deoxycorticosterone [mitochondria]
   Evidence: PMID 15583024

1996. MAR02012
   aldosterone [mitochondria] -> aldosterone [cytosol]

1997. MAR02013
   aldosterone [cytosol] <-> aldosterone [extracellular]

1998. MAR02065
   estrone-2,3-quinone [cytosol] <-> estrone-2,3-quinone [mitochondria]

1999. MAR02080
   estrone-3,4-quinone [cytosol] <-> estrone-3,4-quinone [mitochondria]

2000. MAR02094
   17beta-estradiol-3,4-quinone [cytosol] + H+ [inner mitochondria] -> 17beta-estradiol-3,4-quinone [mitochondria] + H+ [mitochondria]

2001. MAR02105
   17beta-estradiol-2,3-quinone [cytosol] <-> 17beta-estradiol-2,3-quinone [mitochondria]

2002. MAR03762
   2-methyl-3-oxopropanoate [cytosol] <-> 2-methyl-3-oxopropanoate [mitochondria]

2003. MAR03789
   methylmalonate [cytosol] <-> methylmalonate [mitochondria]

2004. MAR03818
   L-glutamate 5-semialdehyde [cytosol] <-> L-glutamate 5-semialdehyde [mitochondria]

2005. MAR03946
   H2O2 [cytosol] <-> H2O2 [mitochondria]

2006. MAR03954
   aminoacetone [mitochondria] -> aminoacetone [cytosol]

2007. Assumed Passive Diffusion into Extracellular Space
   aminoacetone [extracellular] <-> aminoacetone [cytosol]

2008. MAR04266
   nicotinamide D-ribonucleotide [cytosol] <-> nicotinamide D-ribonucleotide [mitochondria]

2009. MAR04684
   phenylacetaldehyde [cytosol] + H+ [inner mitochondria] -> H+ [mitochondria] + phenylacetaldehyde [mitochondria]

2010. Intracellular Transport of Pacald
   phenylacetaldehyde [cytosol] <-> phenylacetaldehyde [mitochondria]

2011. MAR04720
   pantetheine [cytosol] <-> pantetheine [mitochondria]

2012. MAR04729
   N-pantothenoylcysteine [cytosol] <-> N-pantothenoylcysteine [mitochondria]

2013. MAR04754
   protoporphyrinogen IX [cytosol] -> protoporphyrinogen IX [mitochondria]
   Genes: ABCB6

2014. MAR04756
   protoporphyrin [cytosol] <-> protoporphyrin [mitochondria]
   Genes: ABCB6

2015. MAR04760
   heme [cytosol] <-> heme [mitochondria]
   Genes: ABCB6
   Evidence: PMID 17785948

2016. MAR04850
   dUMP [mitochondria] -> dUMP [cytosol]
   Evidence: PMID 12657464, 14519855, 16194150

2017. MAR07859
   dUMP [cytosol] <-> dUMP [nucleus]

2018. MAR20151
   CTP [cytosol] + dUMP [mitochondria] <-> CTP [mitochondria] + dUMP [cytosol]
   Genes: SLC25A36
   Evidence: PMID 25320081

2019. MAR20132
   CDP [mitochondria] + CTP [cytosol] <-> CDP [cytosol] + CTP [mitochondria]
   Genes: SLC25A36
   Evidence: PMID 25320081

2020. MAR20152
   CDP [cytosol] + UTP [mitochondria] <-> CDP [mitochondria] + UTP [cytosol]
   Genes: SLC25A33
   Evidence: PMID 25320081

2021. MAR04947
   UTP [cytosol] <-> UTP [extracellular]
   Evidence: PMID 179827, 9305892

2022. MAR07796
   UTP [cytosol] <-> UTP [nucleus]
   Genes: (NUP160 and NUP133 and NUP37 and NUP98 and NUP107 and NUP43 and NUP85) or NUP50 or NUP188 or NUP93 or NUP88 or NUP155 or NUP153 or NUP214 or NUP210 or NUP42 or NUP54 or NUP58 or NUP210L or RANBP2 or NUP205 or NUP35 or NUP62CL or NUP62

2023. MAR20146
   CTP [cytosol] + UTP [mitochondria] <-> CTP [mitochondria] + UTP [cytosol]
   Genes: SLC25A36 or SLC25A33
   Evidence: PMID 25320081

2024. MAR20133
   CMP [mitochondria] + CTP [cytosol] <-> CMP [cytosol] + CTP [mitochondria]
   Genes: SLC25A36
   Evidence: PMID 25320081

2025. MAR20134
   CTP [cytosol] + dCTP [mitochondria] <-> CTP [mitochondria] + dCTP [cytosol]
   Genes: SLC25A36
   Evidence: PMID 25320081

2026. MAR20135
   CTP [cytosol] + dCDP [mitochondria] <-> CTP [mitochondria] + dCDP [cytosol]
   Genes: SLC25A36
   Evidence: PMID 25320081

2027. MAR20136
   CTP [cytosol] + dCMP [mitochondria] <-> CTP [mitochondria] + dCMP [cytosol]
   Genes: SLC25A36
   Evidence: PMID 25320081

2028. MAR20137
   CTP [cytosol] + GTP [mitochondria] <-> CTP [mitochondria] + GTP [cytosol]
   Genes: SLC25A36
   Evidence: PMID 25320081

2029. MAR20138
   CTP [cytosol] + GDP [mitochondria] <-> CTP [mitochondria] + GDP [cytosol]
   Genes: SLC25A36
   Evidence: PMID 25320081

2030. MAR20139
   CTP [cytosol] + GMP [mitochondria] <-> CTP [mitochondria] + GMP [cytosol]
   Genes: SLC25A36
   Evidence: PMID 25320081

2031. MAR20140
   CTP [cytosol] + dGTP [mitochondria] <-> CTP [mitochondria] + dGTP [cytosol]
   Genes: SLC25A36
   Evidence: PMID 25320081

2032. MAR20141
   CTP [cytosol] + dGDP [mitochondria] <-> CTP [mitochondria] + dGDP [cytosol]
   Genes: SLC25A36
   Evidence: PMID 25320081

2033. MAR20142
   CTP [cytosol] + dGMP [mitochondria] <-> CTP [mitochondria] + dGMP [cytosol]
   Genes: SLC25A36
   Evidence: PMID 25320081

2034. MAR20143
   CTP [cytosol] + ITP [mitochondria] <-> CTP [mitochondria] + ITP [cytosol]
   Genes: SLC25A36
   Evidence: PMID 25320081

2035. MAR20144
   CTP [cytosol] + IDP [mitochondria] <-> CTP [mitochondria] + IDP [cytosol]
   Genes: SLC25A36
   Evidence: PMID 25320081

2036. MAR20145
   CTP [cytosol] + IMP [mitochondria] <-> CTP [mitochondria] + IMP [cytosol]
   Genes: SLC25A36
   Evidence: PMID 25320081

2037. MAR20147
   CTP [cytosol] + UDP [mitochondria] <-> CTP [mitochondria] + UDP [cytosol]
   Genes: SLC25A36
   Evidence: PMID 25320081

2038. MAR20148
   CTP [cytosol] + UMP [mitochondria] <-> CTP [mitochondria] + UMP [cytosol]
   Genes: SLC25A36
   Evidence: PMID 25320081

2039. MAR20149
   CTP [cytosol] + dUTP [mitochondria] <-> CTP [mitochondria] + dUTP [cytosol]
   Genes: SLC25A36
   Evidence: PMID 25320081

2040. MAR20150
   CTP [cytosol] + dUDP [mitochondria] <-> CTP [mitochondria] + dUDP [cytosol]
   Genes: SLC25A36
   Evidence: PMID 25320081

2041. MAR20164
   CTP [cytosol] <-> CTP [mitochondria]
   Genes: SLC25A36 or SLC25A33
   Evidence: PMID 25320081

2042. MAR06334
   ATP [mitochondria] + dUDP [cytosol] -> ATP [cytosol] + dUDP [mitochondria]
   Genes: SLC25A19
   Evidence: PMID 14598172

2043. MAR07808
   dTDP [cytosol] + dUDP [mitochondria] <-> dTDP [mitochondria] + dUDP [cytosol]
   Genes: SLC25A19

2044. MAR07818
   dGDP [cytosol] + dTDP [mitochondria] <-> dGDP [mitochondria] + dTDP [cytosol]
   Genes: SLC25A19

2045. MAR07806
   dADP [mitochondria] + dGDP [cytosol] <-> dADP [cytosol] + dGDP [mitochondria]
   Genes: SLC25A19

2046. MAR06332
   ATP [mitochondria] + dADP [cytosol] -> ATP [cytosol] + dADP [mitochondria]
   Genes: SLC25A19
   Evidence: PMID 14598172

2047. MAR07804
   dADP [mitochondria] + dCDP [cytosol] <-> dADP [cytosol] + dCDP [mitochondria]
   Genes: SLC25A19

2048. MAR06335
   ADP [mitochondria] + dADP [cytosol] -> ADP [cytosol] + dADP [mitochondria]
   Genes: SLC25A19
   Evidence: PMID 14598172

2049. MAR07812
   dADP [cytosol] + dUDP [mitochondria] <-> dADP [mitochondria] + dUDP [cytosol]
   Genes: SLC25A19

2050. MAR07820
   dADP [cytosol] + dTDP [mitochondria] <-> dADP [mitochondria] + dTDP [cytosol]
   Genes: SLC25A19

2051. MAR07831
   dADP [mitochondria] + dUTP [cytosol] -> dADP [cytosol] + dUTP [mitochondria]
   Genes: SLC25A19

2052. MAR20163
   dUTP [cytosol] + UTP [mitochondria] <-> dUTP [mitochondria] + UTP [cytosol]
   Genes: SLC25A33
   Evidence: PMID 25320081

2053. MAR20153
   dCTP [cytosol] + UTP [mitochondria] <-> dCTP [mitochondria] + UTP [cytosol]
   Genes: SLC25A33
   Evidence: PMID 25320081

2054. MAR20154
   dCDP [cytosol] + UTP [mitochondria] <-> dCDP [mitochondria] + UTP [cytosol]
   Genes: SLC25A33
   Evidence: PMID 25320081

2055. MAR07814
   dCDP [cytosol] + dUDP [mitochondria] <-> dCDP [mitochondria] + dUDP [cytosol]
   Genes: SLC25A19

2056. MAR07822
   dCDP [cytosol] + dTDP [mitochondria] <-> dCDP [mitochondria] + dTDP [cytosol]
   Genes: SLC25A19

2057. MAR07824
   dCDP [mitochondria] + dGDP [cytosol] <-> dCDP [cytosol] + dGDP [mitochondria]
   Genes: SLC25A19

2058. MAR07825
   ADP [mitochondria] + dCDP [cytosol] -> ADP [cytosol] + dCDP [mitochondria]
   Genes: SLC25A19

2059. MAR07830
   dATP [cytosol] + dCDP [mitochondria] -> dATP [mitochondria] + dCDP [cytosol]
   Genes: SLC25A19

2060. MAR07826
   ATP [mitochondria] + dCDP [cytosol] -> ATP [cytosol] + dCDP [mitochondria]
   Genes: SLC25A19

2061. MAR07832
   dCDP [mitochondria] + dUTP [cytosol] -> dCDP [cytosol] + dUTP [mitochondria]
   Genes: SLC25A19

2062. MAR07840
   dCDP [mitochondria] + dTTP [cytosol] -> dCDP [cytosol] + dTTP [mitochondria]
   Genes: SLC25A19

2063. Transport of dTTP into Mitochondria
   dTTP [cytosol] <-> dTTP [mitochondria]
   Genes: SLC25A33
   Evidence: PMID 25320081

2064. MAR20160
   dTTP [cytosol] + UTP [mitochondria] <-> dTTP [mitochondria] + UTP [cytosol]
   Genes: SLC25A33
   Evidence: PMID 25320081

2065. MAR20155
   GTP [cytosol] + UTP [mitochondria] <-> GTP [mitochondria] + UTP [cytosol]
   Genes: SLC25A33
   Evidence: PMID 25320081

2066. MAR20156
   GDP [cytosol] + UTP [mitochondria] <-> GDP [mitochondria] + UTP [cytosol]
   Genes: SLC25A33
   Evidence: PMID 25320081

2067. MAR20157
   dGTP [cytosol] + UTP [mitochondria] <-> dGTP [mitochondria] + UTP [cytosol]
   Genes: SLC25A33
   Evidence: PMID 25320081

2068. MAR20158
   dGDP [cytosol] + UTP [mitochondria] <-> dGDP [mitochondria] + UTP [cytosol]
   Genes: SLC25A33
   Evidence: PMID 25320081

2069. MAR07810
   dGDP [cytosol] + dUDP [mitochondria] <-> dGDP [mitochondria] + dUDP [cytosol]
   Genes: SLC25A19

2070. MAR07829
   dGDP [mitochondria] + dUTP [cytosol] -> dGDP [cytosol] + dUTP [mitochondria]
   Genes: SLC25A19

2071. MAR06333
   ATP [mitochondria] + dGDP [cytosol] -> ATP [cytosol] + dGDP [mitochondria]
   Genes: SLC25A19
   Evidence: PMID 14598172

2072. MAR07837
   dGDP [mitochondria] + dTTP [cytosol] -> dGDP [cytosol] + dTTP [mitochondria]
   Genes: SLC25A19

2073. MAR06336
   ADP [mitochondria] + dGDP [cytosol] -> ADP [cytosol] + dGDP [mitochondria]
   Genes: SLC25A19
   Evidence: PMID 14598172

2074. MAR07843
   dCTP [cytosol] + dGDP [mitochondria] -> dCTP [mitochondria] + dGDP [cytosol]
   Genes: SLC25A19

2075. MAR07851
   dGDP [mitochondria] + dGTP [cytosol] -> dGDP [cytosol] + dGTP [mitochondria]
   Genes: SLC25A19

2076. MAR07853
   dATP [cytosol] + dGDP [mitochondria] -> dATP [mitochondria] + dGDP [cytosol]
   Genes: SLC25A19

2077. MAR06337
   ADP [mitochondria] + dUDP [cytosol] -> ADP [cytosol] + dUDP [mitochondria]
   Genes: SLC25A19
   Evidence: PMID 14598172

2078. MAR07828
   dUDP [mitochondria] + dUTP [cytosol] -> dUDP [cytosol] + dUTP [mitochondria]
   Genes: SLC25A19

2079. MAR07858
   dUDP [cytosol] <-> dUDP [nucleus]

2080. MAR07835
   dTTP [cytosol] + dUDP [mitochondria] -> dTTP [mitochondria] + dUDP [cytosol]
   Genes: SLC25A19

2081. MAR07839
   dATP [cytosol] + dUDP [mitochondria] -> dATP [mitochondria] + dUDP [cytosol]
   Genes: SLC25A19

2082. MAR07842
   dCTP [cytosol] + dUDP [mitochondria] -> dCTP [mitochondria] + dUDP [cytosol]
   Genes: SLC25A19

2083. MAR07849
   dGTP [cytosol] + dUDP [mitochondria] -> dGTP [mitochondria] + dUDP [cytosol]
   Genes: SLC25A19

2084. MAR20159
   ITP [cytosol] + UTP [mitochondria] <-> ITP [mitochondria] + UTP [cytosol]
   Genes: SLC25A33
   Evidence: PMID 25320081

2085. MAR07897
   ITP [cytosol] <-> ITP [mitochondria]

2086. MAR20161
   dTDP [cytosol] + UTP [mitochondria] <-> dTDP [mitochondria] + UTP [cytosol]
   Genes: SLC25A33
   Evidence: PMID 25320081

2087. MAR07827
   dTDP [mitochondria] + dUTP [cytosol] -> dTDP [cytosol] + dUTP [mitochondria]
   Genes: SLC25A19

2088. MAR07815
   ATP [mitochondria] + dTDP [cytosol] -> ATP [cytosol] + dTDP [mitochondria]
   Genes: SLC25A19

2089. MAR07836
   dTDP [mitochondria] + dTTP [cytosol] -> dTDP [cytosol] + dTTP [mitochondria]
   Genes: SLC25A19

2090. MAR07816
   ADP [mitochondria] + dTDP [cytosol] -> ADP [cytosol] + dTDP [mitochondria]
   Genes: SLC25A19

2091. MAR07848
   dATP [cytosol] + dTDP [mitochondria] -> dATP [mitochondria] + dTDP [cytosol]
   Genes: SLC25A19

2092. MAR07856
   dTDP [cytosol] <-> dTDP [nucleus]

2093. MAR07850
   dGTP [cytosol] + dTDP [mitochondria] -> dGTP [mitochondria] + dTDP [cytosol]
   Genes: SLC25A19

2094. MAR20162
   UDP [cytosol] + UTP [mitochondria] <-> UDP [mitochondria] + UTP [cytosol]
   Genes: SLC25A33
   Evidence: PMID 25320081

2095. MAR20166
   UTP [cytosol] <-> UTP [mitochondria]
   Genes: SLC25A36 or SLC25A33
   Evidence: PMID 25320081

2096. MAR07841
   dCDP [mitochondria] + dCTP [cytosol] -> dCDP [cytosol] + dCTP [mitochondria]
   Genes: SLC25A19

2097. MAR07852
   dCDP [mitochondria] + dGTP [cytosol] -> dCDP [cytosol] + dGTP [mitochondria]
   Genes: SLC25A19

2098. MAR07838
   dADP [mitochondria] + dTTP [cytosol] -> dADP [cytosol] + dTTP [mitochondria]
   Genes: SLC25A19

2099. MAR07844
   dADP [mitochondria] + dCTP [cytosol] -> dADP [cytosol] + dCTP [mitochondria]
   Genes: SLC25A19

2100. MAR07847
   dADP [mitochondria] + dGTP [cytosol] -> dADP [cytosol] + dGTP [mitochondria]
   Genes: SLC25A19

2101. MAR07854
   dADP [mitochondria] + dATP [cytosol] -> dADP [cytosol] + dATP [mitochondria]
   Genes: SLC25A19

2102. MAR06340
   ATP [mitochondria] + dUTP [cytosol] -> ATP [cytosol] + dUTP [mitochondria]
   Genes: SLC25A19
   Evidence: PMID 14598172

2103. MAR06343
   ADP [mitochondria] + dUTP [cytosol] -> ADP [cytosol] + dUTP [mitochondria]
   Genes: SLC25A19
   Evidence: PMID 14598172

2104. MAR07715
   UMP [cytosol] <-> UMP [lysosome]

2105. MAR00917
   UMP [cytosol] -> UMP [Golgi apparatus]

2106. MAR00918
   UDP-galactose [cytosol] + UMP [Golgi apparatus] <-> UDP-galactose [Golgi apparatus] + UMP [cytosol]
   Genes: SLC35A3 or SLC35D2 or SLC35B4

2107. MAR04125
   UDP-xylose [cytosol] + UMP [Golgi apparatus] <-> UDP-xylose [Golgi apparatus] + UMP [cytosol]
   Genes: SLC35B4

2108. MAR07204
   UDP-glucuronate [cytosol] + UMP [Golgi apparatus] <-> UDP-glucuronate [Golgi apparatus] + UMP [cytosol]

2109. MAR07433
   UDP-N-acetyl-D-galactosamine [cytosol] + UMP [Golgi apparatus] <-> UDP-N-acetyl-D-galactosamine [Golgi apparatus] + UMP [cytosol]
   Genes: SLC35A2

2110. MAR07434
   UDP-N-acetylglucosamine [cytosol] + UMP [Golgi apparatus] <-> UDP-N-acetylglucosamine [Golgi apparatus] + UMP [cytosol]
   Genes: SLC35D2

2111. MAR08857
   UDP-glucose [cytosol] + UMP [Golgi apparatus] <-> UDP-glucose [Golgi apparatus] + UMP [cytosol]
   Genes: SLC35A3 or SLC35D2 or SLC35B4

2112. MAR04126
   UDP-xylose [endoplasmic reticulum] + UMP [cytosol] -> UDP-xylose [cytosol] + UMP [endoplasmic reticulum]
   Evidence: PMID 9759482

2113. MAR04879
   UDP-glucose [cytosol] + UMP [endoplasmic reticulum] <-> UDP-glucose [endoplasmic reticulum] + UMP [cytosol]
   Evidence: PMID 9759482

2114. MAR04878
   UDP-glucose [cytosol] <-> UDP-glucose [endoplasmic reticulum]
   Evidence: PMID 7050120

2115. MAR04880
   UDP-glucuronate [cytosol] + UMP [endoplasmic reticulum] <-> UDP-glucuronate [endoplasmic reticulum] + UMP [cytosol]
   Genes: SLC35D1
   Evidence: PMID 9759482

2116. MAR04123
   UDP-glucuronate [cytosol] <-> UDP-glucuronate [endoplasmic reticulum]
   Evidence: PMID 16611737, 18307097

2117. MAR08369
   UDP-N-acetyl-D-galactosamine [cytosol] + UMP [endoplasmic reticulum] <-> UDP-N-acetyl-D-galactosamine [endoplasmic reticulum] + UMP [cytosol]
   Genes: SLC35D1

2118. MAR08859
   UMP [cytosol] <-> UMP [endoplasmic reticulum]

2119. MAR04881
   UDP-N-acetylglucosamine [cytosol] + UMP [endoplasmic reticulum] -> UDP-N-acetylglucosamine [endoplasmic reticulum] + UMP [cytosol]
   Genes: SLC35D2
   Evidence: PMID 12759756, 17466261, 9759482

2120. MAR06385
   UDP-galactose [cytosol] + UMP [endoplasmic reticulum] -> UDP-galactose [endoplasmic reticulum] + UMP [cytosol]
   Genes: SLC35A2
   Evidence: PMID 12759756

2121. Transport of IMP
   IMP [extracellular] <-> IMP [cytosol]

2122. MAR08909
   IDP [cytosol] <-> IDP [nucleus]

2123. MAR07898
   ITP [cytosol] <-> ITP [extracellular]

2124. MAR07795
   ITP [cytosol] <-> ITP [nucleus]

2125. MAR08492
   dGMP [cytosol] <-> dGMP [lysosome]

2126. MAR13085
   dGMP [cytosol] <-> dGMP [nucleus]

2127. MAR06339
   ATP [mitochondria] + dGTP [cytosol] -> ATP [cytosol] + dGTP [mitochondria]
   Genes: SLC25A19
   Evidence: PMID 14598172

2128. MAR06342
   ADP [mitochondria] + dGTP [cytosol] -> ADP [cytosol] + dGTP [mitochondria]
   Genes: SLC25A19
   Evidence: PMID 14598172

2129. MAR07862
   dGTP [cytosol] <-> dGTP [nucleus]

2130. MAR08894
   GMP [cytosol] <-> GMP [nucleus]

2131. MAR07727
   GMP [cytosol] <-> GMP [lysosome]

2132. MAR07331
   GMP [cytosol] <-> GMP [Golgi apparatus]

2133. MAR07733
   GDP-L-fucose [cytosol] + GMP [Golgi apparatus] <-> GDP-L-fucose [Golgi apparatus] + GMP [cytosol]
   Genes: SLC35C1

2134. MAR08490
   dCMP [cytosol] <-> dCMP [lysosome]

2135. Transport of dCMP
   dCMP [extracellular] <-> dCMP [cytosol]

2136. DCMPtm
   dCMP [mitochondria] <-> dCMP [cytosol]

2137. MAR07845
   ADP [mitochondria] + dCTP [cytosol] -> ADP [cytosol] + dCTP [mitochondria]
   Genes: SLC25A19

2138. MAR07846
   ATP [mitochondria] + dCTP [cytosol] -> ATP [cytosol] + dCTP [mitochondria]
   Genes: SLC25A19

2139. MAR07860
   dCTP [cytosol] <-> dCTP [nucleus]

2140. MAR04870
   malonate [cytosol] + Pi [mitochondria] -> malonate [mitochondria] + Pi [cytosol]
   Genes: SLC25A10
   Evidence: PMID 14598172, 10585886, 4424886, 4441366, 5099217, 8329439

2141. MAR04874
   NH3 [cytosol] <-> NH3 [mitochondria]
   Evidence: PMID 3888072

2142. MAR04888
   H2O [cytosol] <-> H2O [mitochondria]
   Genes: AQP8
   Evidence: PMID 3888072, 4684694

2143. MAR04898
   O2 [cytosol] <-> O2 [mitochondria]

2144. MAR04905
   ATP [cytosol] + Pi [mitochondria] -> ATP [mitochondria] + Pi [cytosol]
   Evidence: PMID 8132483

2145. MAR04914
   CoA [cytosol] <-> CoA [mitochondria]
   Genes: SLC25A16 or SLC25A42
   Evidence: PMID 14598172, 19429682

2146. MAR04922
   CO2 [cytosol] <-> CO2 [mitochondria]
   Evidence: PMID 3888072, 911815

2147. MAR04951
   urea [cytosol] <-> urea [mitochondria]
   Genes: AQP9
   Evidence: PMID 10505683, 10747366, 11546670, 12571750, 12856182, 8514890, 9124577

2148. MAR04979
   thymine [cytosol] -> thymine [mitochondria]
   Evidence: PMID 12838422, 168203, 3728675, 8438778, 12006583, 14747464, 16595656, 17187757, 17279066, 6778226, 7479738, 7419607, 1260500

2149. MAR04998
   dGMP [mitochondria] -> dGMP [cytosol]

2150. MAR05014
   dihydrothymine [mitochondria] -> dihydrothymine [cytosol]
   Evidence: PMID 1260500

2151. Transport of 5, 6-Dihydrothymine, Sodium Symport, EC 3.1.1.4
   dihydrothymine [cytosol] + Na+ [cytosol] <-> Na+ [extracellular] + dihydrothymine [extracellular]

2152. Transport of 5, 6-Dihydrothymine, Diffusion, EC 3.1.1.4
   dihydrothymine [cytosol] <-> dihydrothymine [extracellular]

2153. MAR05022
   NH4+ [cytosol] <-> NH4+ [mitochondria]
   Genes: RHAG or RHBG or RHCG

2154. MAR05036
   guanosine [mitochondria] -> guanosine [cytosol]
   Genes: SLC29A1
   Evidence: PMID 12838422, 12006583, 14747464, 16595656, 17187757, 17279066, 7479738

2155. MAR05037
   guanosine [cytosol] <-> guanosine [extracellular]
   Genes: SLC29A1 or SLC29A2
   Evidence: PMID 12838422, 12006583, 14747464, 16595656, 17187757, 17279066, 7479738

2156. MAR05129
   guanosine [extracellular] + Na+ [extracellular] -> guanosine [cytosol] + Na+ [cytosol]
   Genes: SLC28A2 or SLC28A3
   Evidence: PMID 12856181, 10772724

2157. MAR07729
   guanosine [cytosol] <-> guanosine [lysosome]
   Genes: SLC29A3

2158. Guanosine Transport in via Proton Symport Reversible
   guanosine [extracellular] + H+ [extracellular] <-> guanosine [cytosol] + H+ [cytosol]
   Genes: SLC28A3

2159. MAR06360
   guanosine [extracellular] + 2 Na+ [extracellular] -> guanosine [cytosol] + 2 Na+ [cytosol]
   Genes: SLC28A3
   Evidence: PMID 12856181

2160. MAR05043
   Pi [cytosol] + H+ [inner mitochondria] -> H+ [mitochondria] + Pi [mitochondria]
   Genes: SLC25A3
   Evidence: PMID 14598172, 18406340, 2670944, 8132483

2161. MAR05222
   mitoApo-[ACP] [cytosol] -> mitoApo-[ACP] [mitochondria]

2162. MAR05223
   mitothioredoxin [cytosol] -> mitothioredoxin [mitochondria]

2163. MAR05225
   STAR [mitochondria] -> STAR [cytosol]

2164. MAR05224
   STAR [cytosol] -> STAR [lysosome]

2165. MAR05227
   apocytochrome-C [cytosol] <-> apocytochrome-C [mitochondria]

2166. MAR05304
   dTMP [cytosol] <-> dTMP [mitochondria]
   Evidence: PMID 17124168

2167. MAR05361
   propanoyl-CoA [cytosol] <-> propanoyl-CoA [mitochondria]

2168. ATP:ADP phosphatransferase
   ADP [cytosol] + ATP [mitochondria] <-> ADP [mitochondria] + ATP [cytosol]
   Genes: SLC25A5 or SLC25A4 or SLC25A6
   Evidence: PMID 1459, 18406340, 8132483, 14598172

2169. MAR06338
   ATP [mitochondria] + dATP [cytosol] -> ATP [cytosol] + dATP [mitochondria]
   Genes: SLC25A19
   Evidence: PMID 14598172

2170. MAR06341
   ADP [mitochondria] + dATP [cytosol] -> ADP [cytosol] + dATP [mitochondria]
   Genes: SLC25A19
   Evidence: PMID 14598172

2171. MAR06438
   3-carboxy-alpha-chromanol [cytosol] <-> 3-carboxy-alpha-chromanol [mitochondria]

2172. MAR06454
   gamma-carboxyethyl-hydroxychroman [mitochondria] -> gamma-carboxyethyl-hydroxychroman [cytosol]

2173. MAR06455
   5-carboxy-gamma-chromanol [mitochondria] + H+ [mitochondria] -> 5-carboxy-gamma-chromanol [cytosol] + H+ [cytosol]

2174. MAR06469
   13-carboxy-gamma-tocopherol [cytosol] -> 13-carboxy-gamma-tocopherol [mitochondria]

2175. MAR06513
   FAD [mitochondria] + FADH2 [cytosol] <-> FAD [cytosol] + FADH2 [mitochondria]

2176. MAR06517
   hydrogen-cyanide [cytosol] <-> hydrogen-cyanide [mitochondria]

2177. MAR06618
   thioredoxin [cytosol] + H+ [inner mitochondria] -> H+ [mitochondria] + thioredoxin [mitochondria]

2178. MAR06620
   oxidized thioredoxin [cytosol] + H+ [inner mitochondria] -> H+ [mitochondria] + oxidized thioredoxin [mitochondria]

2179. MAR06890
   4-hydroxybenzoate [cytosol] <-> 4-hydroxybenzoate [mitochondria]

2180. MAR06902
   all-trans-decaprenyl-diphosphate [cytosol] <-> all-trans-decaprenyl-diphosphate [mitochondria]

2181. MAR07638
   H+ [cytosol] -> H+ [mitochondria]
   Genes: SLC25A14 or UCP1 or SLC25A27 or UCP3 or UCP2

2182. MAR07708
   glyoxalate [cytosol] <-> glyoxalate [mitochondria]

2183. MAR07757
   succinyl-CoA [cytosol] + H+ [inner mitochondria] -> H+ [mitochondria] + succinyl-CoA [mitochondria]
   Genes: DBI

2184. MAR07769
   SAH [cytosol] + SAM [mitochondria] <-> SAH [mitochondria] + SAM [cytosol]
   Genes: SLC25A26
   Evidence: PMID 14674884

2185. MAR07833
   ATP [mitochondria] + dTTP [cytosol] -> ATP [cytosol] + dTTP [mitochondria]
   Genes: SLC25A19

2186. MAR07834
   ADP [mitochondria] + dTTP [cytosol] -> ADP [cytosol] + dTTP [mitochondria]
   Genes: SLC25A19

2187. MAR07899
   dITP [cytosol] <-> dITP [mitochondria]

2188. MAR07914
   10-formyl-THF-glu(5) [mitochondria] -> 10-formyl-THF-glu(5) [cytosol]

2189. MAR07915
   10-formyl-THF-glu(5) [cytosol] -> 10-formyl-THF-glu(5) [lysosome]

2190. MAR07917
   10-formyl-THF-glu(6) [mitochondria] -> 10-formyl-THF-glu(6) [cytosol]

2191. MAR07918
   10-formyl-THF-glu(6) [cytosol] -> 10-formyl-THF-glu(6) [lysosome]

2192. MAR07923
   10-formyl-THF-glu(7) [mitochondria] -> 10-formyl-THF-glu(7) [cytosol]

2193. MAR07924
   10-formyl-THF-glu(7) [cytosol] -> 10-formyl-THF-glu(7) [lysosome]

2194. MAR07995
   vitamin D2 [cytosol] <-> vitamin D2 [mitochondria]

2195. MAR07998
   25-hydroxyvitamin D2 [cytosol] <-> 25-hydroxyvitamin D2 [mitochondria]

2196. MAR08000
   (24R)-24,25-dihydroxycalciol [mitochondria] -> (24R)-24,25-dihydroxycalciol [cytosol]

2197. MAR08007
   (24R)-24,25-dihydroxycalciol [cytosol] -> (24R)-24,25-dihydroxycalciol [extracellular]

2198. MAR08001
   24R,25-dihyoxyvitamin D2 [mitochondria] -> 24R,25-dihyoxyvitamin D2 [cytosol]

2199. MAR08002
   24R,25-dihyoxyvitamin D2 [cytosol] -> 24R,25-dihyoxyvitamin D2 [extracellular]

2200. MAR08009
   calcidiol [cytosol] <-> calcidiol [mitochondria]

2201. MAR08089
   L-3-amino-isobutanoate [mitochondria] -> L-3-amino-isobutanoate [cytosol]
   Genes: ABAT

2202. MAR08090
   L-3-amino-isobutanoate [cytosol] -> L-3-amino-isobutanoate [extracellular]

2203. 3-Amino-Isobutyrate Transport, Sodium Symport
   L-3-amino-isobutanoate [extracellular] + 2 Na+ [extracellular] <-> L-3-amino-isobutanoate [cytosol] + 2 Na+ [cytosol]
   Evidence: PMID 21501141, 15058382, 18195088

2204. 3-Amino-Isobutyrate Transport, Proton Symport
   H+ [extracellular] + L-3-amino-isobutanoate [extracellular] <-> H+ [cytosol] + L-3-amino-isobutanoate [cytosol]
   Evidence: PMID 21501141, 15058382, 18195088

2205. MAR08120
   pentaglutamyl-folate(THF) [mitochondria] -> pentaglutamyl-folate(THF) [cytosol]

2206. MAR08119
   pentaglutamyl-folate(THF) [cytosol] -> pentaglutamyl-folate(THF) [lysosome]

2207. MAR08122
   hexaglutamyl-folate(DHF) [mitochondria] -> hexaglutamyl-folate(DHF) [cytosol]

2208. MAR08121
   hexaglutamyl-folate(DHF) [cytosol] -> hexaglutamyl-folate(DHF) [lysosome]

2209. MAR08124
   hexaglutamyl-folate(THF) [mitochondria] -> hexaglutamyl-folate(THF) [cytosol]

2210. MAR08123
   hexaglutamyl-folate(THF) [cytosol] -> hexaglutamyl-folate(THF) [lysosome]

2211. MAR08126
   heptaglutamyl-folate(DHF) [mitochondria] -> heptaglutamyl-folate(DHF) [cytosol]

2212. MAR08125
   heptaglutamyl-folate(DHF) [cytosol] -> heptaglutamyl-folate(DHF) [lysosome]

2213. MAR08128
   heptaglutamyl-folate(THF) [mitochondria] -> heptaglutamyl-folate(THF) [cytosol]

2214. MAR08127
   heptaglutamyl-folate(THF) [cytosol] -> heptaglutamyl-folate(THF) [lysosome]

2215. MAR08356
   acetaldehyde [cytosol] <-> acetaldehyde [mitochondria]

2216. MAR08411
   O2- [cytosol] <-> O2- [mitochondria]

2217. MAR08505
   lactaldehyde [cytosol] <-> lactaldehyde [mitochondria]

2218. MAR08510
   (R)-S-lactoylglutathione [cytosol] <-> (R)-S-lactoylglutathione [mitochondria]

2219. MAR08562
   indole-3-acetaldehyde [cytosol] <-> indole-3-acetaldehyde [mitochondria]

2220. MAR08614
   cob(II)alamin [cytosol] -> cob(II)alamin [mitochondria]
   Genes: MMAA

2221. MAR08627
   N-acetyl-L-aspartate [mitochondria] -> N-acetyl-L-aspartate [cytosol]

2222. Transport of N-Acetyl-L-Aspartate
   3 Na+ [cytosol] + N-acetyl-L-aspartate [cytosol] <-> 3 Na+ [extracellular] + N-acetyl-L-aspartate [extracellular]
   Evidence: PMID 15836629

2223. MAR08655
   calcitroic acid [mitochondria] -> calcitroic acid [cytosol]

2224. MAR08656
   calcitroic acid [cytosol] -> calcitroic acid [extracellular]

2225. MAR08680
   corticosterone [cytosol] <-> corticosterone [mitochondria]

2226. MAR08776
   hydroxypyruvate [cytosol] <-> hydroxypyruvate [mitochondria]

2227. MAR08785
   imidazole-4-acetaldehyde [cytosol] <-> imidazole-4-acetaldehyde [mitochondria]

2228. MAR08848
   thiocyanate [mitochondria] -> thiocyanate [cytosol]

2229. MAR06514
   thiocyanate [cytosol] <-> thiocyanate [extracellular]

2230. MAR09174
   itaconate [cytosol] <-> itaconate [mitochondria]

2231. MAR09194
   agmatine [cytosol] <-> agmatine [mitochondria]

2232. MAR09675
   glycolate [mitochondria] <-> glycolate [cytosol]

2233. MAR07705
   glycolate [cytosol] -> glycolate [peroxisome]

2234. Diffusion of Glycolate
   glycolate [cytosol] <-> glycolate [extracellular]

2235. MAR09676
   indoleacetate [mitochondria] <-> indoleacetate [cytosol]

2236. Transport of Indole-3-Acetate
   indoleacetate [cytosol] <-> indoleacetate [extracellular]

2237. MAR09677
   L-1-pyrroline-3-hydroxy-5-carboxylate [mitochondria] <-> L-1-pyrroline-3-hydroxy-5-carboxylate [cytosol]

2238. MAR09014
   GSH [cytosol] -> GSH [peroxisome]

2239. MAR00707
   GO3P [peroxisome] -> GO3P [cytosol]
   Evidence: PMID 11275267

2240. MAR01135
   20-COOH-LTB4 [cytosol] <-> 20-COOH-LTB4 [peroxisome]

2241. MAR01144
   5-oxo-6-trans-LTB4 [cytosol] <-> 5-oxo-6-trans-LTB4 [peroxisome]

2242. MAR01172
   3-oxo-10(R)-hydroxy-octadeca-(6E,8E,12Z)-trienoate [cytosol] <-> 3-oxo-10(R)-hydroxy-octadeca-(6E,8E,12Z)-trienoate [peroxisome]

2243. MAR01188
   5-oxo-(6E)-12-epi-LTB4 [cytosol] <-> 5-oxo-(6E)-12-epi-LTB4 [peroxisome]

2244. MAR01214
   3-oxo-10(S)-hydroxy-octadeca-(6E,8E,12Z)-trienoate [cytosol] <-> 3-oxo-10(S)-hydroxy-octadeca-(6E,8E,12Z)-trienoate [peroxisome]

2245. MAR01242
   20-COOH-10,11-dihydro-LTB4 [cytosol] <-> 20-COOH-10,11-dihydro-LTB4 [peroxisome]

2246. MAR01268
   10,11-dihydro-LTB4-CoA [cytosol] -> 10,11-dihydro-LTB4-CoA [peroxisome]

2247. MAR01283
   10,11-dihydro-12-epi-LTB4 [cytosol] <-> 10,11-dihydro-12-epi-LTB4 [peroxisome]

2248. MAR01443
   (R)-mevalonate [cytosol] <-> (R)-mevalonate [peroxisome]
   Genes: SLC16A1
   Evidence: PMID 17180682

2249. MAR02067
   estrone-2,3-quinone [cytosol] <-> estrone-2,3-quinone [peroxisome]

2250. MAR02082
   estrone-3,4-quinone [cytosol] <-> estrone-3,4-quinone [peroxisome]

2251. MAR02093
   17beta-estradiol-3,4-quinone [cytosol] <-> 17beta-estradiol-3,4-quinone [peroxisome]

2252. MAR02104
   17beta-estradiol-2,3-quinone [cytosol] <-> 17beta-estradiol-2,3-quinone [peroxisome]

2253. MAR02407
   (6Z,9Z,12Z,15Z,18Z)-tetracosapentaenoyl-CoA [cytosol] <-> (6Z,9Z,12Z,15Z,18Z)-tetracosapentaenoyl-CoA [peroxisome]
   Genes: ABCD1

2254. MAR02509
   (6Z,9Z,12Z,15Z,18Z,21Z)-tetracosahexaenoyl-CoA [cytosol] <-> (6Z,9Z,12Z,15Z,18Z,21Z)-tetracosahexaenoyl-CoA [peroxisome]
   Genes: ABCD1

2255. MAR02547
   5-oxo-EPE [cytosol] <-> 5-oxo-EPE [peroxisome]

2256. MAR03008
   ATP [cytosol] + H2O [cytosol] + propanoyl-CoA [cytosol] -> ADP [cytosol] + H+ [cytosol] + Pi [cytosol] + propanoyl-CoA [peroxisome]
   Genes: IDH3G or PDZD4 or ABCD1 or SLC6A8 or PNCK or SRPK3 or BCAP31
   Evidence: PMID 18619829

2257. MAR05362
   propanoyl-CoA [cytosol] <-> propanoyl-CoA [peroxisome]

2258. MAR03017
   (13Z)-eicosenoyl-CoA [cytosol] + ATP [cytosol] + H2O [cytosol] -> (13Z)-eicosenoyl-CoA [peroxisome] + ADP [cytosol] + H+ [cytosol] + Pi [cytosol]
   Genes: IDH3G or PDZD4 or ABCD1 or SLC6A8 or PNCK or SRPK3 or BCAP31
   Evidence: PMID 18619829

2259. MAR03018
   tricosanoyl-CoA [cytosol] <-> tricosanoyl-CoA [peroxisome]
   Genes: ABCD1

2260. MAR03020
   (15Z)-tetracosenoyl-CoA [cytosol] -> (15Z)-tetracosenoyl-CoA [peroxisome]
   Genes: ABCD1

2261. MAR03021
   12,15,18,21-tetracosatetraenoyl-CoA [cytosol] <-> 12,15,18,21-tetracosatetraenoyl-CoA [peroxisome]
   Genes: ABCD1

2262. MAR03022
   hexacosanoyl-CoA [cytosol] <-> hexacosanoyl-CoA [peroxisome]
   Genes: ABCD1
   Evidence: PMID 18757502

2263. MAR03023
   hexacosenoyl-CoA [cytosol] -> hexacosenoyl-CoA [peroxisome]
   Genes: ABCD1

2264. MAR03024
   (9Z,12Z,15Z,18Z,21Z)-tetracosapentaenoyl-CoA [cytosol] <-> (9Z,12Z,15Z,18Z,21Z)-tetracosapentaenoyl-CoA [peroxisome]
   Genes: ABCD1

2265. MAR03025
   (9Z,12Z,15Z,18Z)-tetracosatetraenoyl-CoA [cytosol] <-> (9Z,12Z,15Z,18Z)-tetracosatetraenoyl-CoA [peroxisome]
   Genes: ABCD1

2266. MAR03473
   ADP [cytosol] + AMP [peroxisome] <-> ADP [peroxisome] + AMP [cytosol]
   Genes: SLC25A17
   Evidence: PMID 12445829, 16756494, 22185573

2267. MAR03947
   H2O2 [cytosol] <-> H2O2 [peroxisome]

2268. MAR04469
   hydroxypyruvate [cytosol] <-> hydroxypyruvate [peroxisome]

2269. MAR04890
   H2O [cytosol] <-> H2O [peroxisome]
   Evidence: PMID 3888072, 4684694

2270. MAR04900
   O2 [cytosol] <-> O2 [peroxisome]

2271. ATP:ADP phosphatransferase
   ADP [cytosol] + ATP [peroxisome] <-> ADP [peroxisome] + ATP [cytosol]
   Genes: NME3 or NME4 or NME7 or AK9 or NME6 or NME1 or NME2
   Evidence: PMID 1459, 18406340, 8132483, 14598172

2272. MAR04924
   CO2 [cytosol] <-> CO2 [peroxisome]
   Evidence: PMID 3888072, 911815

2273. MAR04945
   formyl-CoA [cytosol] <-> formyl-CoA [peroxisome]
   Evidence: PMID 11300510, 16171773, 18288723, 3768436, 911815

2274. MAR05344
   H+ [cytosol] + Pi [cytosol] <-> H+ [peroxisome] + Pi [peroxisome]
   Evidence: PMID 8691743

2275. MAR05346
   PPi [cytosol] <-> PPi [peroxisome]
   Evidence: PMID 3031070, 6253473

2276. MAR05453
   Na+ [cytosol] <-> Na+ [peroxisome]

2277. MAR06937
   spermidine [cytosol] <-> spermidine [peroxisome]

2278. MAR07590
   acylglycerone-phosphate [cytosol] <-> acylglycerone-phosphate [peroxisome]

2279. MAR07596
   alkyl-glycerone-3-phosphate [cytosol] <-> alkyl-glycerone-3-phosphate [peroxisome]

2280. MAR07707
   glyoxalate [cytosol] <-> glyoxalate [peroxisome]

2281. MAR07777
   NADP+ [peroxisome] -> NADP+ [cytosol]

2282. MAR07779
   NADPH [cytosol] -> NADPH [peroxisome]

2283. MAR08020
   1-piperideine-6-carboxylate [cytosol] <-> 1-piperideine-6-carboxylate [peroxisome]

2284. MAR08359
   acetaldehyde [cytosol] <-> acetaldehyde [peroxisome]

2285. MAR08414
   O2- [cytosol] <-> O2- [peroxisome]

2286. MAR08756
   ethanol [cytosol] <-> ethanol [peroxisome]

2287. MAR08860
   urate [peroxisome] -> urate [cytosol]

2288. MAR08926
   NH3 [cytosol] <-> NH3 [peroxisome]

2289. MAR09181
   D-arginine [cytosol] <-> D-arginine [peroxisome]

2290. MAR09680
   OAA [peroxisome] <-> OAA [cytosol]

2291. Transport of Oxaloacetate, Proton Symport
   H+ [cytosol] + OAA [cytosol] <-> H+ [extracellular] + OAA [extracellular]
   Evidence: PMID 10722937

2292. MAR09017
   NADPH [cytosol] -> NADPH [nucleus]

2293. MAR01090
   acetyl-CoA [cytosol] <-> acetyl-CoA [nucleus]

2294. MAR01095
   H+ [cytosol] <-> H+ [nucleus]

2295. MAR04274
   deamido-NAD [cytosol] <-> deamido-NAD [nucleus]

2296. MAR04277
   NH3 [cytosol] <-> NH3 [nucleus]

2297. MAR04535
   CMP-N-acetylneuraminate [cytosol] <-> CMP-N-acetylneuraminate [nucleus]
   Genes: SLC35A1

2298. MAR04538
   4alpha-hydroxytetrahydrobiopterin [cytosol] <-> 4alpha-hydroxytetrahydrobiopterin [nucleus]

2299. MAR04893
   H2O [cytosol] <-> H2O [nucleus]

2300. MAR04904
   O2 [cytosol] <-> O2 [nucleus]

2301. MAR04916
   CoA [cytosol] <-> CoA [nucleus]
   Evidence: PMID 14598172

2302. MAR05422
   PPi [cytosol] <-> PPi [nucleus]

2303. MAR05423
   CTP [cytosol] <-> CTP [nucleus]

2304. MAR06617
   thioredoxin [cytosol] <-> thioredoxin [nucleus]

2305. MAR06619
   oxidized thioredoxin [cytosol] <-> oxidized thioredoxin [nucleus]

2306. MAR07653
   5-pp-inspP5 [cytosol] <-> 5-pp-inspP5 [nucleus]

2307. MAR07664
   biocytin [cytosol] <-> biocytin [nucleus]

2308. MAR07712
   AMP [cytosol] <-> AMP [nucleus]

2309. MAR07763
   H2O2 [cytosol] <-> H2O2 [nucleus]

2310. MAR07764
   Pi [cytosol] <-> Pi [nucleus]

2311. MAR07765
   SAM [cytosol] <-> SAM [nucleus]

2312. MAR07767
   SAH [cytosol] <-> SAH [nucleus]

2313. MAR07773
   NAD+ [cytosol] <-> NAD+ [nucleus]

2314. MAR07786
   ATP [cytosol] <-> ATP [nucleus]

2315. MAR07792
   GTP [cytosol] <-> GTP [nucleus]

2316. MAR07855
   dITP [cytosol] <-> dITP [nucleus]

2317. MAR07857
   dTTP [cytosol] <-> dTTP [nucleus]

2318. MAR07861
   dATP [cytosol] <-> dATP [nucleus]

2319. MAR07877
   dIDP [cytosol] <-> dIDP [nucleus]

2320. MAR08028
   [protein]-N6,N6,N6-trimethyl-L-lysine [nucleus] -> [protein]-N6,N6,N6-trimethyl-L-lysine [endoplasmic reticulum]

2321. MAR08082
   cGMP [cytosol] <-> cGMP [nucleus]

2322. MAR08412
   O2- [cytosol] <-> O2- [nucleus]

2323. MAR08789
   nicotinamide D-ribonucleotide [cytosol] <-> nicotinamide D-ribonucleotide [nucleus]

2324. MAR08828
   PI pool [cytosol] <-> PI pool [nucleus]

2325. MAR08837
   phosphatidylinositol-4,5-bisphosphate [cytosol] <-> phosphatidylinositol-4,5-bisphosphate [nucleus]

2326. MAR08838
   1-phosphatidyl-1D-myo-inositol-4-phosphate [cytosol] <-> 1-phosphatidyl-1D-myo-inositol-4-phosphate [nucleus]

2327. MAR08839
   1D-myo-inositol-1,3,4,5,6-pentakisphosphate [cytosol] <-> 1D-myo-inositol-1,3,4,5,6-pentakisphosphate [nucleus]

2328. MAR08840
   1D-myo-inositol-1,3,4,6-tetrakisphosphate [cytosol] <-> 1D-myo-inositol-1,3,4,6-tetrakisphosphate [nucleus]

2329. MAR08841
   1D-myo-inositol-1,4-bisphosphate [cytosol] <-> 1D-myo-inositol-1,4-bisphosphate [nucleus]

2330. MAR08843
   myo-inositol-hexakisphosphate [cytosol] <-> myo-inositol-hexakisphosphate [nucleus]

2331. MAR08844
   1D-myo-inositol-bisdiphosphate-tetrakisphosphate [cytosol] <-> 1D-myo-inositol-bisdiphosphate-tetrakisphosphate [nucleus]

2332. MAR08845
   triphosphate [cytosol] <-> triphosphate [nucleus]

2333. MAR09673
   tetrahydrobiopterin [nucleus] <-> tetrahydrobiopterin [cytosol]

2334. Transport of 5,6,7,8-Tetrahydrobiopterin
   tetrahydrobiopterin [cytosol] <-> tetrahydrobiopterin [extracellular]
   Evidence: PMID 24870542

2335. MAR09674
   1,2-diacylglycerol-LD-TAG pool [nucleus] -> 1,2-diacylglycerol-LD-TAG pool [cytosol]

2336. Diacylglycerol Transport, EC 2.7.1.107
   1,2-diacylglycerol-LD-TAG pool [extracellular] <-> 1,2-diacylglycerol-LD-TAG pool [cytosol]

2337. MAR08638
   se-adenosylselenomethionine [cytosol] <-> se-adenosylselenomethionine [nucleus]

2338. MAR08642
   se-adenosyl-L-selenohomocysteine [cytosol] <-> se-adenosyl-L-selenohomocysteine [nucleus]

2339. MAR04314
   D-glucitol [cytosol] <-> D-glucitol [lysosome]
   Genes: ARCN1 or COPE or COPB1 or COPG2 or COPG1 or COPB2

2340. MAR09016
   NADPH [cytosol] -> NADPH [lysosome]

2341. MAR09018
   ADP [cytosol] -> ADP [lysosome]

2342. MAR00791
   D-galactosyl-N-acylsphingosine [cytosol] <-> D-galactosyl-N-acylsphingosine [lysosome]

2343. MAR00796
   SM pool [cytosol] <-> SM pool [lysosome]

2344. MAR05249
   SM pool [lysosome] -> SM pool [endoplasmic reticulum]

2345. MAR00771
   SM pool [cytosol] <-> SM pool [endoplasmic reticulum]

2346. MAR00798
   sphingosine [cytosol] <-> sphingosine [lysosome]

2347. MAR00802
   globotriaosylceramide [cytosol] <-> globotriaosylceramide [lysosome]

2348. MAR00831
   GM1 [cytosol] <-> GM1 [lysosome]

2349. MAR00913
   psychosine [cytosol] <-> psychosine [lysosome]

2350. MAR00929
   PAPS [cytosol] <-> PAPS [lysosome]

2351. MAR02040
   estrone [cytosol] <-> estrone [lysosome]

2352. MAR02087
   4-hydroxy-17beta-estradiol [cytosol] <-> 4-hydroxy-17beta-estradiol [lysosome]

2353. MAR02090
   17beta-estradiol-3,4-semiquinone [cytosol] <-> 17beta-estradiol-3,4-semiquinone [lysosome]

2354. MAR02101
   17beta-estradiol-2,3-semiquinone [cytosol] <-> 17beta-estradiol-2,3-semiquinone [lysosome]

2355. MAR03987
   chitobiose [extracellular] -> chitobiose [lysosome]
   Evidence: PMID 17267599

2356. MAR04887
   H2O [cytosol] -> H2O [lysosome]
   Evidence: PMID 3888072, 4684694

2357. MAR04903
   O2 [cytosol] <-> O2 [lysosome]

2358. ATP:ADP phosphatransferase
   ADP [lysosome] + ATP [cytosol] -> ADP [cytosol] + ATP [lysosome]
   Genes: NME3 or NME4 or NME7 or AK9 or NME6 or NME1 or NME2
   Evidence: PMID 1459, 18406340, 8132483, 14598172

Subsystem: Transport reactions